Cardiolipin Biosynthesis CL(i-13:0/i-21:0/a-25:0/a-13:0) (SMP0059932, PW060878)

Organism: Homo sapiens
Category: Disease

Steps
1. NADH + Dihydroxyacetone phosphate + Hydrogen Ion => NAD + Glycerol 3-phosphate; catalyst: Glycerol-3-phosphate dehydrogenase [NAD(+)], cytoplasmic (GPD1)
2. Isotridecanoyl-CoA + Glycerol 3-phosphate => Coenzyme A + LPA(i-13:0/0:0); catalyst: Glycerol-3-phosphate acyltransferase 1, mitochondrial (GPAM)
3. LPA(i-13:0/0:0) + Isoheneicosanoyl-CoA => Coenzyme A + PA(i-13:0/i-21:0); catalyst: 1-acyl-sn-glycerol-3-phosphate acyltransferase epsilon (AGPAT5)
4. Cytidine triphosphate + PA(i-13:0/i-21:0) => CDP-DG(i-13:0/i-21:0) + Pyrophosphate; catalyst: Phosphatidate cytidylyltransferase 2 (CDS2); EC 2.7.7.41
5. CDP-DG(i-13:0/i-21:0) + Glycerol 3-phosphate => Cytidine monophosphate + PGP(i-13:0/i-21:0); catalyst: CDP-diacylglycerol--glycerol-3-phosphate 3-phosphatidyltransferase, mitochondrial (PGS1); EC 2.7.8.5
6. PGP(i-13:0/i-21:0) + Water => PG(i-13:0/i-21:0) + Phosphate; catalyst: Phosphatidylglycerophosphatase and protein-tyrosine phosphatase 1 (PTPMT1)
7. PG(i-13:0/i-21:0) + CDP-DG(a-25:0/a-13:0) => Cytidine monophosphate + CL(i-13:0/i-21:0/a-25:0/a-13:0); catalyst: Cardiolipin synthase (CRLS1)

Linked pathways
Glycolysis via Dihydroxyacetone phosphate

Proteins
Phosphatidate cytidylyltransferase 2 (CDS2, O95674); Cardiolipin synthase (CRLS1, Q9UJA2); CDP-diacylglycerol--glycerol-3-phosphate 3-phosphatidyltransferase, mitochondrial (PGS1, Q32NB8); Glycerol-3-phosphate acyltransferase 1, mitochondrial (GPAM, Q9HCL2); Glycerol-3-phosphate dehydrogenase [NAD(+)], cytoplasmic (GPD1, P21695); Phosphatidylglycerophosphatase and protein-tyrosine phosphatase 1 (PTPMT1, Q8WUK0); 1-acyl-sn-glycerol-3-phosphate acyltransferase epsilon (AGPAT5, Q9NUQ2)

Metabolites
CDP-DG(a-25:0/a-13:0); CDP-DG(i-13:0/i-21:0); CL(i-13:0/i-21:0/a-25:0/a-13:0); Coenzyme A; Cytidine monophosphate; Cytidine triphosphate; Dihydroxyacetone phosphate; Glycerol 3-phosphate; Hydrogen Ion; Isoheneicosanoyl-CoA; Isotridecanoyl-CoA; LPA(i-13:0/0:0); NAD; NADH; PA(i-13:0/i-21:0); PG(i-13:0/i-21:0); PGP(i-13:0/i-21:0); Phosphate; Pyrophosphate; Water

Description
Cardiolipin (CL) is an important component of the inner mitochondrial membrane where it constitutes about 20% of the total lipid composition. It is essential for the optimal function of numerous enzymes that are involved in mitochondrial energy metabolism. (Wikipedia) Cardiolipin biosynthesis occurs mainly in the mitochondria, but there also exists an alternative synthesis route for CDP-diacylglycerol that takes place in the endoplasmic reticulum. This second route may supplement this pathway. All membrane-localized enzymes are coloured dark green in the image. First, dihydroxyacetone phosphate (or glycerone phosphate) from glycolysis is used by the cytosolic enzyme glycerol-3-phosphate dehydrogenase [NAD(+)] to synthesize sn-glycerol 3-phosphate. Second, the mitochondrial outer membrane enzyme glycerol-3-phosphate acyltransferase esterifies an acyl-group to the sn-1 position of sn-glycerol 3-phosphate to form 1-acyl-sn-glycerol 3-phosphate (lysophosphatidic acid or LPA). Third, the enzyme 1-acyl-sn-glycerol-3-phosphate acyltransferase converts LPA into phosphatidic acid (PA or 1,2-diacyl-sn-glycerol 3-phosphate) by esterifying an acyl-group to the sn-2 position of the glycerol backbone. PA is then transferred to the inner mitochondrial membrane to continue cardiolipin synthesis. Fourth, magnesium-dependent phosphatidate cytidylyltransferase catalyzes the conversion of PA into CDP-diacylglycerol. Fifth, CDP-diacylglycerol--glycerol-3-phosphate 3-phosphatidyltransferase synthesizes phosphatidylglycerophosphate (PGP). Sixth, phosphatidylglycerophosphatase and protein-tyrosine phosphatase dephosphorylates PGP to form phosphatidylglycerol (PG). Last, cardiolipin synthase catalyzes the synthesis of cardiolipin by transferring a phosphatidyl group from a second CDP-diacylglycerol to PG. It requires a divalent metal cation cofactor. Newly synthesized cardiolipins undergo remodeling, a process carried out by the enzyme tafazzin. A mutated tafazzin gene disrupts this post-synthetic remodeling and causes Barth syndrome (BTHS), an X-linked human disease (PMID: 16973164). BTHS patients seem to lack acyl specificity and consequently, many potential cardiolipin species can exist (PMID: 16226238).

References
PMID 16678169, PMID 21173190, PMID 22409430, PMID 18238778, PMID 16460752, PMID 24549054, PMID 7772607, PMID 14702039, PMID 17974005